# Degradation of flavonoids - Paenibacillus sp. Y412MC10
KEGG pathway gym00946
Organism: Paenibacillus sp. Y412MC10 (Prokaryotes > Bacteria > Bacilli > Paenibacillus)
Derived from the reference map by orthology, which does not show that the pathway is active here.
Class: Metabolism > Biosynthesis of other secondary metabolites

Reactions:
- Daidzin => Daidzein. Daidzin + H2O <=> Daidzein + beta-D-Glucose (R13051, EC 3.2.1.21). Catalysed by beta-glucosidase: GYMC10_0313, GYMC10_0390, GYMC10_0484, GYMC10_1872, GYMC10_2809, GYMC10_3155, GYMC10_5947.
- Genistin => Genistein. Genistin + H2O <=> Genistein + beta-D-Glucose (R13052, EC 3.2.1.21). Catalysed by beta-glucosidase: GYMC10_0313, GYMC10_0390, GYMC10_0484, GYMC10_1872, GYMC10_2809, GYMC10_3155, GYMC10_5947.
- Rutin => Isoquercitrin. Rutin + H2O <=> Isoquercitrin + beta-L-Rhamnose (R13063, EC 3.2.1.40). Catalysed by alpha-L-rhamnosidase: GYMC10_0345, GYMC10_2470, GYMC10_2994, GYMC10_3040.
- Isoquercitrin => Quercetin. Isoquercitrin + H2O <=> Quercetin + beta-D-Glucose (R13065, EC 3.2.1.21). Catalysed by beta-glucosidase: GYMC10_0313, GYMC10_0390, GYMC10_0484, GYMC10_1872, GYMC10_2809, GYMC10_3155, GYMC10_5947.
- Naringin => Naringenin 7-O-beta-D-glucoside. Naringin + H2O <=> Naringenin 7-O-beta-D-glucoside + beta-L-Rhamnose (R13064, EC 3.2.1.40). Catalysed by alpha-L-rhamnosidase: GYMC10_0345, GYMC10_2470, GYMC10_2994, GYMC10_3040.
- Naringenin 7-O-beta-D-glucoside => Naringenin. Naringenin 7-O-beta-D-glucoside + H2O <=> Naringenin + beta-D-Glucose (R13081, EC 3.2.1.21). Catalysed by beta-glucosidase: GYMC10_0313, GYMC10_0390, GYMC10_0484, GYMC10_1872, GYMC10_2809, GYMC10_3155, GYMC10_5947.
